Sulfur relay system - Streptococcus agalactiae ILRI005
KEGG pathway sagi04122
Organism: Streptococcus agalactiae ILRI005 (Prokaryotes > Bacteria > Bacilli > Streptococcus)
Projected from a reference pathway through KEGG orthologs, so not all of it need apply to this organism.
Class: Genetic Information Processing > Folding, sorting and degradation

[Interactions and regulation (reference wiring, genes placed by orthology)]
Key: -> activation, -| inhibition, => induced expression, =| repressed expression, --- binding, -+- dissociation, ..> indirect effect, -/- lost interaction, ... state change.
MSA_12160 [iscS]/MSA_14960 [iscS] -> MSA_14950 [thiI]

[Genes]
MSA_12160: Cysteine desulfurase [K04487; EC 2.8.1.7]
MSA_14960: Cysteine desulfurase [K04487; EC 2.8.1.7]
MSA_22220: tRNA-specific 2-thiouridylase MnmA [K00566; EC 2.8.1.13]
MSA_14950: tRNA S(4)U 4-thiouridine synthase (former ThiI) [K03151; EC 2.8.1.4]
